One subsystem of The Consensus Genome-Scale Metabolic Model of Yeast (rpazuki/Organisms-Of-Interest), a genome-scale metabolic model of an organism or community that the file does not name: 10 reactions and 11 genes.

1. 2-hexaprenyl-6-methoxyphenol monooxygenase, EC 1.14.13.-, 2.1.1.114, 2.1.1.201, 2.1.1.64, 2.7.-.-
   2-hexaprenyl-6-methoxyphenol + oxygen => 2-hexaprenyl-6-methoxy-1,4-benzoquinone + H2O  (mitochondrion)
   Genes: YDR204W [Fusarium_graminearum@Seq_5792] and YGL119W [Fusarium_graminearum@Seq_3011] and YGR255C [Fusarium_graminearum@Seq_5250] and YLR201C [Fusarium_graminearum@Seq_3111] and YML110C [Fusarium_graminearum@Seq_3789] and YOL096C [Fusarium_graminearum@Seq_4994] and YOR125C [Fusarium_graminearum@Seq_1456]
   Evidence: PMID 15792955

2. 2-hexaprenyl-6-methoxy-1,4-benzoquinone methyltransferase, EC 1.14.13.-, 2.1.1.114, 2.1.1.201, 2.1.1.64, 2.7.-.-
   2-hexaprenyl-6-methoxy-1,4-benzoquinone + S-adenosyl-L-methionine => 2-hexaprenyl-6-methoxy-3-methyl-1,4-benzoquinone + H+ + S-adenosyl-L-homocysteine  (mitochondrion)
   Genes: YDR204W [Fusarium_graminearum@Seq_5792] and YGL119W [Fusarium_graminearum@Seq_3011] and YGR255C [Fusarium_graminearum@Seq_5250] and YLR201C [Fusarium_graminearum@Seq_3111] and YML110C [Fusarium_graminearum@Seq_3789] and YOL096C [Fusarium_graminearum@Seq_4994] and YOR125C [Fusarium_graminearum@Seq_1456]
   Evidence: PMID 15792955

3. quinone oxidoreductase, EC 1.14.13.-, 2.1.1.114, 2.1.1.201, 2.1.1.64, 2.7.-.-
   2-hexaprenyl-6-methoxy-3-methyl-1,4-benzoquinone + H+ + NADH + oxygen => 2-hexaprenyl-5-hydroxy-6-methoxy-3-methyl-1,4-benzoquinone + H2O + NAD  (mitochondrion)
   Genes: YDR204W [Fusarium_graminearum@Seq_5792] and YGL119W [Fusarium_graminearum@Seq_3011] and YGR255C [Fusarium_graminearum@Seq_5250] and YLR201C [Fusarium_graminearum@Seq_3111] and YML110C [Fusarium_graminearum@Seq_3789] and YOL096C [Fusarium_graminearum@Seq_4994] and YOR125C [Fusarium_graminearum@Seq_1456]

4. hexaprenyldihydroxybenzoate methyltransferase, EC 1.14.13.-, 2.1.1.114, 2.1.1.201, 2.1.1.64, 2.7.-.-
   2-hexaprenyl-5-hydroxy-6-methoxy-3-methyl-1,4-benzoquinone + H+ + S-adenosyl-L-methionine => S-adenosyl-L-homocysteine + ubiquinol-6  (mitochondrion)
   Genes: YDR204W [Fusarium_graminearum@Seq_5792] and YGL119W [Fusarium_graminearum@Seq_3011] and YGR255C [Fusarium_graminearum@Seq_5250] and YLR201C [Fusarium_graminearum@Seq_3111] and YML110C [Fusarium_graminearum@Seq_3789] and YOL096C [Fusarium_graminearum@Seq_4994] and YOR125C [Fusarium_graminearum@Seq_1456]

5. hydroxybenzoate octaprenyltransferase, EC 2.5.1.39
   4-hydroxybenzoate + hexaprenyl diphosphate => 3-hexaprenyl-4-hydroxybenzoic acid + diphosphate  (mitochondrion)
   Genes: YNR041C [Fusarium_graminearum@Seq_1332] or YNR041C [Fusarium_graminearum@Seq_6406]

6. S-adenosyl-L-methionine:3-hexaprenyl-4,5-dihydroxylate O-methyltransferase, EC 1.14.13.-, 2.1.1.114, 2.1.1.201, 2.1.1.64, 2.7.-.-
   3-hexaprenyl-4,5-dihydroxybenzoic acid + S-adenosyl-L-methionine => 3-hexaprenyl-4-hydroxy-5-methoxybenzoic acid + H+ + S-adenosyl-L-homocysteine  (mitochondrion)
   Genes: YDR204W [Fusarium_graminearum@Seq_5792] and YGL119W [Fusarium_graminearum@Seq_3011] and YGR255C [Fusarium_graminearum@Seq_5250] and YLR201C [Fusarium_graminearum@Seq_3111] and YML110C [Fusarium_graminearum@Seq_3789] and YOL096C [Fusarium_graminearum@Seq_4994] and YOR125C [Fusarium_graminearum@Seq_1456]
   Evidence: PMID 15792955

7. 2-aminoadipate transaminase, EC 2.6.1.39, 2.6.1.57, 2.6.1.7
   2-oxoadipic acid + L-glutamate <=> 2-oxoglutarate + L-2-aminoadipate  (cytoplasm)
   Genes: YER152C [Fusarium_graminearum@Seq_8176] or YGL202W [Fusarium_graminearum@Seq_5200] or YJL060W [Fusarium_graminearum@Seq_7593]
   Evidence: PMID 10714900, 19342587

8. phenylalanine transaminase, EC 2.6.1.39, 2.6.1.57
   2-oxoglutarate + L-phenylalanine <=> keto-phenylpyruvate + L-glutamate  (cytoplasm)
   Genes: YGL202W [Fusarium_graminearum@Seq_5200]
   Evidence: PMID 9491082, 9491083

9. tyrosine transaminase, EC 2.6.1.39, 2.6.1.57
   3-(4-hydroxyphenyl)pyruvate + L-glutamate <=> 2-oxoglutarate + L-tyrosine  (cytoplasm)
   Genes: YGL202W [Fusarium_graminearum@Seq_5200]
   Evidence: PMID 9491082, 9491083

10. tryptophan transaminase, EC 2.6.1.39, 2.6.1.57
   2-oxoglutarate + L-tryptophan => indole-3-pyruvate + L-glutamate  (cytoplasm)
   Genes: YGL202W [Fusarium_graminearum@Seq_5200]
   Evidence: PMID 9491082, 9491083

Genes: YER152C, YGL202W, YJL060W, YDR204W, YGL119W, YGR255C, YLR201C, YML110C, YOL096C, YOR125C, YNR041C

Subsystem: Ubiquinone and other terpenoid-quinone biosynthesis